Biotin metabolism in uncultured Ruminococcus sp.
Subsystem of 165186.0 (lanl/friendlyNets), a genome-scale metabolic model of uncultured Ruminococcus sp.. It holds 6 reactions and 1 gene.
The model file names no subsystems; reactions are grouped by the subsystem or pathway that their identifiers have in BiGG, VMH, KEGG or MetaCyc, so a group may be only a fragment of its pathway.

1. Biotin:CoA ligase (AMP-forming) (rxn00792_c0), EC 6.2.1.11, 6.3.4.10, 6.3.4.11
   BIOT + ATP -> PPi + Biotinyl-5-AMP  (cytosol)
   Genes: SCJ63128.1

2. Biotinyl-5'-AMP:apo-[carboxylase] ligase (AMP-forming) (rxn06864_c0), EC 6.3.4.10, 6.3.4.11, 6.3.4.15
   Biotinyl-5-AMP + Apo-[carboxylase] <-> AMP + H+ + Holo-[carboxylase]  (cytosol)
   Genes: SCJ63128.1

3. pimelyl-[acyl-carrier protein] methyl ester hydrolase (rxn16573_c0), EC 3.1.1.85
   O-[S-(6-methoxycarbonylhexanoyl)pantetheine-4'-phosphoryl]-L-serine(1-) residue + H2O -> Methanol + 7-Hydroxy-7-oxoheptanoyl-[acyl-carrier protein]  (cytosol)

4. RXN-11484 (rxn21864_c0), EC 2.3.1.47
   L-Alanine + H+ + 7-Hydroxy-7-oxoheptanoyl-[acyl-carrier protein] -> CO2 + 8-Amino-7-oxononanoate + ACP  (cytosol)

5. S-Adenosyl-L-methionine:8-amino-7-oxononanoate aminotransferase (rxn02312_c0), EC 2.6.1.62
   8-Amino-7-oxononanoate + S-Adenosyl-L-methionine -> 7-8-Diaminononanoate + S-Adenosyl-4-methylthio-2-oxobutanoate  (cytosol)

6. 7,8-Diaminononanoate:carbon-dioxide cyclo-ligase (rxn02277_c0), EC 6.3.3.3
   ATP + CO2 + 7-8-Diaminononanoate -> ADP + Phosphate + 3 H+ + Dethiobiotin  (cytosol)